Fructose and mannose metabolism in Chlamydia psittaci WC
Subsystem of Path2Models BMID000000142557, a genome-scale metabolic model of Chlamydia psittaci WC. It holds 6 reactions and 4 genes.
The model assigns no subsystems; reactions are grouped by the KEGG pathway of their KEGG reaction, so a group may be only a fragment of its pathway. Arrows are two-way because the pipeline did not curate directions.

- D-fructofuranose 1,6-bisphosphate(4-) <=> D-glyceraldehyde 3-phosphate + glycerone phosphate in the intracellular. D-fructose-1,6-bisphosphate D-glyceraldehyde-3-phosphate-lyase (glycerone-phosphate-forming) (EC 4.1.2.13), encoded by B603_0551.
- glycerone phosphate <=> D-glyceraldehyde 3-phosphate in the intracellular. D-glyceraldehyde-3-phosphate aldose-ketose-isomerase (EC 5.3.1.1), encoded by B603_0346.
- D-glyceraldehyde + glycerone phosphate <=> D-fructofuranose 1-phosphate(2-) in the intracellular. D-Fructose 1-phosphate D-glyceraldehyde-3-phosphate-lyase (EC 4.1.2.13), encoded by B603_0551.
- H(+) + D-fructofuranose 1,6-bisphosphate(4-) + ADP <=> ATP + beta-D-fructofuranose 6-phosphate(2-) in the intracellular. ATP:D-fructose-6-phosphate 1-phosphotransferase (EC 2.7.1.11), encoded by B603_0658.
- H(+) + D-fructofuranose 1,6-bisphosphate(4-) + phosphate <=> diphosphate(3-) + beta-D-fructofuranose 6-phosphate(2-) in the intracellular. diphosphate:D-fructose-6-phosphate 1-phosphotransferase (EC 2.7.1.90), encoded by B603_0660 or B603_0658.
- H2O + D-fructofuranose 1,6-bisphosphate(4-) <=> beta-D-fructofuranose 6-phosphate(2-) + phosphate in the intracellular. D-Fructose-1,6-bisphosphate 1-phosphohydrolase (EC 3.1.3.11), encoded by B603_0658.

Genes: B603_0551, B603_0346, B603_0658, B603_0660